One subsystem of iCN718 strain model 405416.6, a genome-scale metabolic model of Acinetobacter baumannii strain 405416.6: 18 reactions and 28 genes.

1. ATP phosphoribosyltransferase, EC 2.4.2.17
   ATP C10H12N5O13P3 + 5-Phospho-alpha-D-ribose 1-diphosphate → Diphosphate + 1-(5-Phosphoribosyl)-ATP  (cytosol)
   Genes: ABAYE2593 or ABAYE3132

2. Phosphoribosyl-ATP pyrophosphatase, EC 3.6.1.31
   H2O + 1-(5-Phosphoribosyl)-ATP → H+ + Diphosphate + 1-(5-Phosphoribosyl)-AMP  (cytosol)
   Genes: ABAYE3428

3. Phosphoribosyl-AMP cyclohydrolase, EC 3.5.4.19
   H2O + 1-(5-Phosphoribosyl)-AMP → 1-(5-Phosphoribosyl)-5-[(5-phosphoribosylamino)methylideneamino]imidazole-4-carboxamide  (cytosol)
   Genes: ABAYE3428

4. 1-(5-phosphoribosyl)-5-[(5-phosphoribosylamino)methylideneamino)imidazole-4-carboxamide isomerase, EC 5.3.1.16
   1-(5-Phosphoribosyl)-5-[(5-phosphoribosylamino)methylideneamino]imidazole-4-carboxamide → 5-[(5-phospho-1-deoxyribulos-1-ylamino)methylideneamino]-1-(5-phosphoribosyl)imidazole-4-carboxamide  (cytosol)
   Genes: ABAYE0250

5. Imidazole-glycerol-3-phosphate synthase, EC 2.4.2.-, 4.1.3.-, 4.3.2.
   L-Glutamine + 5-[(5-phospho-1-deoxyribulos-1-ylamino)methylideneamino]-1-(5-phosphoribosyl)imidazole-4-carboxamide → 5-Amino-1-(5-Phospho-D-ribosyl)imidazole-4-carboxamide + D-erythro-1-(Imidazol-4-yl)glycerol 3-phosphate + L-Glutamate + H+  (cytosol)
   Genes: ABAYE0243 or ABAYE0253

6. Imidazoleglycerol-phosphate dehydratase, EC 4.2.1.19
   D-erythro-1-(Imidazol-4-yl)glycerol 3-phosphate → H2O + 3-(Imidazol-4-yl)-2-oxopropyl phosphate  (cytosol)
   Genes: ABAYE0254

7. Histidinol-phosphate transaminase, EC 2.6.1.9
   L-Glutamate + 3-(Imidazol-4-yl)-2-oxopropyl phosphate → 2-Oxoglutarate + L-Histidinol phosphate  (cytosol)
   Genes: ABAYE3130

8. Histidinol-phosphatase, EC 3.1.3.15
   H2O + L-Histidinol phosphate → L-Histidinol + Phosphate  (cytosol)

9. Histidinol dehydrogenase, EC 1.1.1.23
   H2O + L-Histidinol + 2 Nicotinamide adenine dinucleotide → 3 H+ + L-Histidine + 2 Nicotinamide adenine dinucleotide - reduced  (cytosol)
   Genes: ABAYE3131

10. HnRNP arginine N methyltransferase, EC 2.1.1.-
   S-Adenosyl-L-methionine + L-Histidine → N pai Methyl L histidine C7H11N3O2 + S-Adenosyl-L-homocysteine + H+  (cytosol)
   Genes: ABAYE0624 or ABAYE2481 or ABAYE2566 or ABAYE2771 or ABAYE2871

11. Histidyl-tRNA synthetase, EC 6.1.1.21
   ATP C10H12N5O13P3 + L-Histidine + TRNA(His) → AMP C10H12N5O7P + L-Histidyl-tRNA(His) + Diphosphate  (cytosol)
   Genes: ABAYE3262

12. Histidase r, EC 4.3.1.3
   L-Histidine → Ammonium + Urocanate  (cytosol)
   Genes: ABAYE0076

13. Urocanase, EC 4.2.1.49
   H2O + Urocanate → 4-Imidazolone-5-propanoate  (cytosol)
   Genes: ABAYE0075

14. Imidazolonepropionase, EC 3.5.2, 3.5.2.7
   4-Imidazolone-5-propanoate + H2O → N-Formimidoyl-L-glutamate + H+  (cytosol)
   Genes: ABAYE0078

15. Formimidoylglutamase, EC 3.5.3.8
   N-Formimidoyl-L-glutamate + H2O + H+ → Formamide + L-Glutamate  (cytosol)
   Genes: ABAYE0079

16. Histidine decarboxylase, EC 4.1.1.22, 4.1.1.28
   2 H+ + L-Histidine ⇌ CO2 + Histamine extracellular  (cytosol)
   Genes: ABAYE1098

17. Imidazole acetaldeyde dehydrogenase, EC 1.2.1.3
   H2O + Imidazole-4-acetaldehyde + Nicotinamide adenine dinucleotide → 2 H+ + Imidazole-4-acetate + Nicotinamide adenine dinucleotide - reduced  (cytosol)
   Genes: ABAYE1028 or ABAYE1460 or ABAYE2333 or ABAYE2837

18. FBFMO
   2 Hydantoin-propionate ⇌ 2 Imidazole-4-acetate + O2  (cytosol)
   Genes: ABAYE0129 or ABAYE0435 or ABAYE2606 or ABAYE2614

Subsystem: Histidine metabolism